One subsystem of filtered-Reactions.tbl (DriesClose/Validation-PaRMMoSaHN), a genome-scale metabolic model of an organism or community that the file does not name: 10 reactions and 3 genes.

1. 5,10-Methylenetetrahydrofolate:dUMP C-methyltransferase, EC 2.1.1.45
   5-10-Methylenetetrahydrofolate + dUMP => Dihydrofolate + dTMP  (cytosol)
   Genes: KDHFCO_05035

2. TMDSf, EC 2.1.1.45
   5-10-Methylenetetrahydrofolate + dUMP + FMNH2 <=> H+ + FMN + Tetrahydrofolate + dTMP  (cytosol)
   Genes: KDHFCO_05035

3. 5,6,7,8-Tetrahydrofolate:NAD+ oxidoreductase, EC 1.5.1.3, 1.5.1.4
   NAD + Tetrahydrofolate <=> H+ + NADH + Dihydrofolate  (cytosol)
   Genes: KDHFCO_07035

4. 5,6,7,8-Tetrahydrofolate:NADP+ oxidoreductase, EC 1.5.1.3, 1.5.1.4
   NADP + Tetrahydrofolate <=> H+ + NADPH + Dihydrofolate  (cytosol)
   Genes: KDHFCO_07035

5. Dihydrofolate:NAD+ oxidoreductase, EC 1.5.1.3, 1.5.1.4
   NAD + Dihydrofolate <=> H+ + NADH + Folate  (cytosol)
   Genes: KDHFCO_07035

6. Dihydrofolate:NADP+ oxidoreductase, EC 1.5.1.3, 1.5.1.4
   H+ + NADPH + Folate => NADP + Dihydrofolate  (cytosol)
   Genes: KDHFCO_07035

7. 5,6,7,8-tetrahydrofolate:NADP+ oxidoreductase, EC 1.5.1.3, 1.5.1.4
   2 H+ + 2 NADPH + Folate => 2 NADP + Tetrahydrofolate  (cytosol)
   Genes: KDHFCO_07035

8. 5,10-Methylenetetrahydrofolate:glycine hydroxymethyltransferase, EC 2.1.2.1
   H2O + Glycine + 5-10-Methylenetetrahydrofolate <=> L-Serine + Tetrahydrofolate  (cytosol)
   Genes: KDHFCO_02995

9. 5,10-methylenetetrahydromethanopterin:glycine hydroxymethyltransferase, EC 2.1.2.1
   L-Serine + H4MPT => H2O + Glycine + 5,10-Methylenetetrahydromethanopterin  (cytosol)
   Genes: KDHFCO_02995

10. 5,6,7,8-Tetrahydrofolate:NAD+ oxidoreductase, EC 1.5.1.3, 1.5.1.4
   2 H+ + 2 NADH + Folate => 2 NAD + Tetrahydrofolate  (cytosol)
   Genes: KDHFCO_07035

Genes: KDHFCO_07035, KDHFCO_02995, KDHFCO_05035

Subsystem: dTMP de novo biosynthesis (mitochondrial)